One subsystem of AGORA 1.03 Sulfolobus solfataricus P2, a genome-scale metabolic model of Sulfolobus solfataricus P2: 3 reactions and 3 genes.

- Biotinyl-5-AMP + Diphosphate => ATP + Biotin + H+ in the cytosol. biotin-[acetyl-CoA-carboxylase] ligase, irreversible, encoded by g.637.peg.1455.
- Holocarboxylase (biotin covalent bound to Lys residue of apoC) + ATP + Bicarbonate => ADP + Carboxybiotin-carboxyl-carrier protein + H+ + phosphate in the cytosol. biotin-carboxyl-carrier-protein:carbon-dioxide ligase (ADP-forming), encoded by unknown gene and g.637.peg.1455 and unknown gene and g.637.peg.1904.
- Biocytin + H2O => Biotin + L-lysinium(1+) in the cytosol. Biotinidase (Biotin) (EC 3.5.1.12), encoded by g.637.peg.2041.

Subsystem: Biotin metabolism